AGORA2 Clostridioides difficile 2007855: Glyoxylate and dicarboxylate metabolism
Organism: Clostridioides difficile 2007855
10 reactions and 8 genes.

- Formate + Nicotinamide adenine dinucleotide -> Carbon dioxide + Nicotinamide adenine dinucleotide - reduced in the cytosol. Formate Dehydrogenase (EC 1.2.1.2), encoded by Clostridium_difficile_2007855.RAST.CDS.764 or Clostridium_difficile_2007855.RAST.CDS.3377. Rhea 15988; KEGG R00519; MetaNetX MNXR99475.
- 2-phosphonatoglycolate(3-) + Water -> glycolate + hydrogenphosphate in the cytosol. Phosphoglycolate Phosphatase (EC 3.1.3.18), encoded by Clostridium_difficile_2007855.RAST.CDS.3702. MetaNetX MNXR4193.
- glycolate + O2 -> glyoxylate + Hydrogen peroxide in the cytosol. Glycolate oxidase (EC 1.1.3.15), encoded by Clostridium_difficile_2007855.RAST.CDS.1085 and unknown gene. Rhea 25314; KEGG R00475; MetaNetX MNXR100338.
- glyoxylate + Water + Nicotinamide adenine dinucleotide -> 2 proton + Nicotinamide adenine dinucleotide - reduced + oxalate(2-) in the cytosol. Glyoxylate Oxidase, encoded by Clostridium_difficile_2007855.RAST.CDS.2209. MetaNetX MNXR100304.
- glycolate + Ubiquinone-8 -> glyoxylate + Ubiquinol-8 in the cytosol. Glycolate oxidase (EC 1.1.3.15), encoded by Clostridium_difficile_2007855.RAST.CDS.1085 and unknown genes. MetaNetX MNXR55600.
- glycolate + Menaquinone 8 -> glyoxylate + Menaquinol 8 in the cytosol. Glycolate oxidase (EC 1.1.3.15), encoded by unknown genes and Clostridium_difficile_2007855.RAST.CDS.1085. MetaNetX MNXR69173.
- 2-Demethylmenaquinone 8 + glycolate -> 2-Demethylmenaquinol 8 + glyoxylate in the cytosol. Glycolate oxidase (EC 1.1.3.15), encoded by Clostridium_difficile_2007855.RAST.CDS.1085 and unknown genes. MetaNetX MNXR69174.
- L-tartrate -> Water + Oxaloacetate in the cytosol. L(+)-tartrate dehydratase (EC 4.2.1.32), encoded by Clostridium_difficile_2007855.RAST.CDS.926 or Clostridium_difficile_2007855.RAST.CDS.925. MetaNetX MNXR8544.
- 2-Hydroxy-3-oxopropanoate + proton + Nicotinamide adenine dinucleotide - reduced -> D-glycerate + Nicotinamide adenine dinucleotide in the cytosol. tartronate semialdehyde reductase irreversible, encoded by Clostridium_difficile_2007855.RAST.CDS.2821.
- 2-Hydroxy-3-oxopropanoate + proton + Nicotinamide adenine dinucleotide phosphate - reduced <-> D-glycerate + Nicotinamide adenine dinucleotide phosphate in the cytosol. tartronate semialdehyde reductase, NADP (EC 1.1.1.60), encoded by Clostridium_difficile_2007855.RAST.CDS.2821. MetaNetX MNXR6034.